# Cardiolipin Biosynthesis CL(16:1(9Z)/18:0/22:5(7Z,10Z,13Z,16Z,19Z)/22:5(7Z,10Z,13Z,16Z,19Z)) (SMP0027633, PW028510)

Organism: Homo sapiens
Category: Metabolic

## Steps
1. NADH + Dihydroxyacetone phosphate + Hydrogen Ion => NAD + Glycerol 3-phosphate; catalysed by Glycerol-3-phosphate dehydrogenase [NAD(+)], cytoplasmic (GPD1)
2. Palmitoleyl-CoA + Glycerol 3-phosphate => Coenzyme A + LPA(16:1(9Z)/0:0); catalysed by Glycerol-3-phosphate acyltransferase 1, mitochondrial (GPAM)
3. Stearoyl-CoA + LPA(16:1(9Z)/0:0) => Coenzyme A + PA(16:1(9Z)/18:0); catalysed by 1-acyl-sn-glycerol-3-phosphate acyltransferase epsilon (AGPAT5)
4. PA(16:1(9Z)/18:0) + Cytidine triphosphate => Pyrophosphate + CDP-DG(16:1(9Z)/18:0); catalysed by Phosphatidate cytidylyltransferase 2 (CDS2); EC 2.7.7.41
5. CDP-DG(16:1(9Z)/18:0) + Glycerol 3-phosphate => PGP(16:1(9Z)/18:0) + Cytidine monophosphate; catalysed by CDP-diacylglycerol--glycerol-3-phosphate 3-phosphatidyltransferase, mitochondrial (PGS1); EC 2.7.8.5
6. PGP(16:1(9Z)/18:0) + Water => PG(16:1(9Z)/18:0) + Phosphate; catalysed by Phosphatidylglycerophosphatase and protein-tyrosine phosphatase 1 (PTPMT1)
7. PG(16:1(9Z)/18:0) + CDP-DG(22:5(7Z,10Z,13Z,16Z,19Z)/22:5(7Z,10Z,13Z,16Z,19Z)) => Cytidine monophosphate + CL(16:1(9Z)/18:0/22:5(7Z,10Z,13Z,16Z,19Z)/22:5(7Z,10Z,13Z,16Z,19Z)); catalysed by Cardiolipin synthase (CRLS1)

## Linked pathways
Glycolysis via Dihydroxyacetone phosphate

## Proteins
Phosphatidate cytidylyltransferase 2 (CDS2, O95674); Cardiolipin synthase (CRLS1, Q9UJA2); CDP-diacylglycerol--glycerol-3-phosphate 3-phosphatidyltransferase, mitochondrial (PGS1, Q32NB8); Glycerol-3-phosphate acyltransferase 1, mitochondrial (GPAM, Q9HCL2); Glycerol-3-phosphate dehydrogenase [NAD(+)], cytoplasmic (GPD1, P21695); Phosphatidylglycerophosphatase and protein-tyrosine phosphatase 1 (PTPMT1, Q8WUK0); 1-acyl-sn-glycerol-3-phosphate acyltransferase epsilon (AGPAT5, Q9NUQ2)

## Metabolites
CDP-DG(16:1(9Z)/18:0); CDP-DG(22:5(7Z,10Z,13Z,16Z,19Z)/22:5(7Z,10Z,13Z,16Z,19Z)); CL(16:1(9Z)/18:0/22:5(7Z,10Z,13Z,16Z,19Z)/22:5(7Z,10Z,13Z,16Z,19Z)); Coenzyme A; Cytidine monophosphate; Cytidine triphosphate; Dihydroxyacetone phosphate; Glycerol 3-phosphate; Hydrogen Ion; LPA(16:1(9Z)/0:0); NAD; NADH; PA(16:1(9Z)/18:0); PG(16:1(9Z)/18:0); PGP(16:1(9Z)/18:0); Palmitoleyl-CoA; Phosphate; Pyrophosphate; Stearoyl-CoA; Water

## Description
Cardiolipin (CL) is an important component of the inner mitochondrial membrane where it constitutes about 20% of the total lipid composition. It is essential for the optimal function of numerous enzymes that are involved in mitochondrial energy metabolism. (Wikipedia) Cardiolipin biosynthesis occurs mainly in the mitochondria, but there also exists an alternative synthesis route for CDP-diacylglycerol that takes place in the endoplasmic reticulum. This second route may supplement this pathway. All membrane-localized enzymes are coloured dark green in the image. First, dihydroxyacetone phosphate (or glycerone phosphate) from glycolysis is used by the cytosolic enzyme glycerol-3-phosphate dehydrogenase [NAD(+)] to synthesize sn-glycerol 3-phosphate. Second, the mitochondrial outer membrane enzyme glycerol-3-phosphate acyltransferase esterifies an acyl-group to the sn-1 position of sn-glycerol 3-phosphate to form 1-acyl-sn-glycerol 3-phosphate (lysophosphatidic acid or LPA). Third, the enzyme 1-acyl-sn-glycerol-3-phosphate acyltransferase converts LPA into phosphatidic acid (PA or 1,2-diacyl-sn-glycerol 3-phosphate) by esterifying an acyl-group to the sn-2 position of the glycerol backbone. PA is then transferred to the inner mitochondrial membrane to continue cardiolipin synthesis. Fourth, magnesium-dependent phosphatidate cytidylyltransferase catalyzes the conversion of PA into CDP-diacylglycerol. Fifth, CDP-diacylglycerol--glycerol-3-phosphate 3-phosphatidyltransferase synthesizes phosphatidylglycerophosphate (PGP). Sixth, phosphatidylglycerophosphatase and protein-tyrosine phosphatase dephosphorylates PGP to form phosphatidylglycerol (PG). Last, cardiolipin synthase catalyzes the synthesis of cardiolipin by transferring a phosphatidyl group from a second CDP-diacylglycerol to PG. It requires a divalent metal cation cofactor.

## References
PMID 16678169, PMID 21173190, PMID 22409430, PMID 18238778, PMID 16460752, PMID 24549054, PMID 7772607, PMID 14702039, PMID 17974005